One subsystem of AGORA2 Bacillus atrophaeus ATCC 9372 2, a genome-scale metabolic model of Bacillus atrophaeus ATCC 9372 2, version 2.01: 7 reactions and 7 genes.

- 5-Aminosalicylic Acid (Mesalamine) + Acetyl-CoA -> N-Acetyl-5-Aminosalicylic Acid + Coenzyme A in the cytosol. 5-aminosalicylic acid acetylation, encoded by 723892.3.974_48.peg.
- O2 [extracellular space] + R788 (Fostamatinib) [extracellular space] -> Carbon dioxide [extracellular space] + proton [cytosol] + hydrogenphosphate [cytosol] + R406 [extracellular space]. Glycerone Phosphate Phosphohydrolase (Fostamatinib), encoded by 723892.3.3776.peg or 723892.3.868.peg.
- Chloramphenicol + proton + Nicotinamide adenine dinucleotide phosphate - reduced <-> Water + Nicotinamide adenine dinucleotide phosphate + Nitrosochloramphenicol in the cytosol. Chloramphenicol Microbiota nitroreduction, encoded by 723892.3.2053.peg or 723892.3.2288.peg or 723892.3.2381.peg.
- Clonazepam + 3 proton + 3 Nicotinamide adenine dinucleotide phosphate - reduced <-> 7-Aminoclonazepam + 2 Water + 3 Nicotinamide adenine dinucleotide phosphate in the cytosol. Clonazepam Microbiota nitroreduction, encoded by 723892.3.2053.peg or 723892.3.2288.peg or 723892.3.2381.peg.
- Gemcitabine + Water + proton -> 2,2-Difluorodeoxyuridine + Ammonium in the cytosol. Cytidine Deaminase (Gemcitabine), encoded by 723892.3.1891.peg.
- Acetyl-CoA + Isoniazid <-> N-Acetylisoniazid + Coenzyme A in the cytosol. 5-aminosalicylic acid acetylation, encoded by 723892.3.974_48.peg.
- 3 proton + 3 Nicotinamide adenine dinucleotide phosphate - reduced + Nitrazepam, Benzalin, Neozepam <-> 7-Amino Nitrozepam + 2 Water + 3 Nicotinamide adenine dinucleotide phosphate in the cytosol. Nitrazepam Microbiota nitroreduction, encoded by 723892.3.2053.peg or 723892.3.2288.peg or 723892.3.2381.peg.

Subsystem: Drug metabolism